Terpenoid backbone biosynthesis in Clostridium tyrobutyricum UC7086
Subsystem of Clostridium_tyrobutyricum_UC7086_SEED_model (marcelo-nd/bacarena_DF), a genome-scale metabolic model of Clostridium tyrobutyricum UC7086. It holds 13 reactions and 10 genes.
The model file names no subsystems; reactions are grouped by the subsystem or pathway that their identifiers have in BiGG, VMH, KEGG or MetaCyc, so a group may be only a fragment of its pathway.

reaction | equation | compartment | EC | gene rule | PMID
rxn04996_c0: dimethyallyl diphosphate:NADP+ oxidoreductase | NADPH + H+ + 1-Hydroxy-2-methyl-2-butenyl 4-diphosphate => H2O + NADP + DMAPP | cytosol_0 | 1.17.1.2 | fig|1212547.3.peg.2928 | -
rxn01213_c0: Dimethylallyl-diphosphate:isopentenyl-diphosphate | Isopentenyldiphosphate + DMAPP => PPi + H+ + Geranyldiphosphate | cytosol_0 | 2.5.1.1 | unknown genes and fig|1212547.3.peg.357 | -
rxn01466_c0: Geranyl-diphosphate:isopentenyl-diphosphate geranyltrans-transferase | Isopentenyldiphosphate + Geranyldiphosphate => PPi + H+ + Farnesyldiphosphate | cytosol_0 | 2.5.1.10 | (fig|1212547.3.peg.357 and unknown genes or fig|1212547.3.peg.357 | -
rxn01486_c0: trans trans Farnesyl diphosphate isopentenyl diphosphate farnesyltranstransferase | Isopentenyldiphosphate + Farnesyldiphosphate => PPi + H+ + Geranylgeranyl diphosphate | cytosol_0 | 2.5.1.29 | fig|1212547.3.peg.681 | -
rxn09345_c0: Undecaprenyl diphosphate synthase | 8 Isopentenyldiphosphate + Farnesyldiphosphate <=> 8 PPi + 8 H+ + Bactoprenyl diphosphate | cytosol_0 | 2.5.1.31 | fig|1212547.3.peg.748 or fig|1212547.3.peg.214 | -
rxn03958_c0: 1-Deoxy-D-xylulose-5-phosphate isomeroreductase | NADP + 2-C-methyl-D-erythritol4-phosphate <=> NADPH + H+ + 1-deoxy-D-xylulose5-phosphate | cytosol_0 | 1.1.1.267 | fig|1212547.3.peg.212 | -
rxn08352_c0: 1-hydroxy-2-methyl-2-(E)-butenyl 4-diphosphate reductase (dmpp) | NADH + H+ + 1-Hydroxy-2-methyl-2-butenyl 4-diphosphate => H2O + NAD + DMAPP | cytosol_0 | 1.17.1.2 | fig|1212547.3.peg.2928 | -
rxn01607_c0: ATP:(R)-mevalonate 5-phosphotransferase | ATP + Mevalonic acid <=> ADP + H+ + 5-phosphomevalonate | cytosol_0 | 2.7.1.36 | fig|1212547.3.peg.1245 | -
rxn08756_c0: isopentenyl diphosphate NAD oxidoreductase | NADH + H+ + 1-Hydroxy-2-methyl-2-butenyl 4-diphosphate => H2O + NAD + Isopentenyldiphosphate | cytosol_0 | 1.17.1.2 | fig|1212547.3.peg.2928 | -
rxn03907_c0: CTP: 2-C-Methyl-D-erythritol 4-phosphate cytidylyltransferase | CTP + 2-C-methyl-D-erythritol4-phosphate <=> PPi + 4--cytidine5-diphospho-2-C-methyl-D-erythritol | cytosol_0 | 2.7.7.60 | fig|1212547.3.peg.2592 | -
rxn03908_c0: ATP 4 Cytidine 5 diphospho 2 C methyl D erythritol 2 phosphotransferase | ATP + 4--cytidine5-diphospho-2-C-methyl-D-erythritol <=> ADP + H+ + 2-phospho-4--cytidine5-diphospho-2-C-methyl-D-erythritol | cytosol_0 | 2.7.1.148 | fig|1212547.3.peg.1353 | -
rxn03910_c0: 2 Phospho 4 cytidine 5 diphospho 2 C methyl D erythritol CMP lyase cyclizing | 2-phospho-4--cytidine5-diphospho-2-C-methyl-D-erythritol <=> CMP + 2-C-methyl-D-erythritol2-4-cyclodiphosphate | cytosol_0 | 4.6.1.12 | fig|1212547.3.peg.490 | -
rxn04113_c0: isopentenyl-diphosphate:NAD(P)+ oxidoreductase | NADPH + H+ + 1-Hydroxy-2-methyl-2-butenyl 4-diphosphate => H2O + NADP + Isopentenyldiphosphate | cytosol_0 | 1.17.1.2 | fig|1212547.3.peg.2928 | -